One subsystem of KBase model GCF_000511305.1, a genome-scale metabolic model of Rhodococcus pyridinivorans SB3094: 13 reactions and 23 genes.
The model file names no subsystems; reactions are grouped by the subsystem or pathway that their identifiers have in BiGG, VMH, KEGG or MetaCyc, so a group may be only a fragment of its pathway.

1. nitrite transport in via proton symport, reversible
   H+ [extracellular space] + Nitrite [extracellular space] <=> H+ [cytosol] + Nitrite [cytosol]
   Genes: Y013_RS07210

2. Cadmium-translocating P-type ATPase, EC 3.6.3.3, 3.6.3.46, 3.A.3.-.-
   H2O [cytosol] + ATP [cytosol] + Cd2+ [cytosol] => ADP [cytosol] + Phosphate [cytosol] + H+ [cytosol] + Cd2+ [extracellular space]
   Genes: Y013_RS25475 and Y013_RS10695 and Y013_RS17395 and Y013_RS24595 and Y013_RS14680 and Y013_RS16250

3. FMNH2-dependent monooxygenase (sulfoacetate)
   O2 + FMNH2 + Sulfoacetate => H2O + Glyoxalate + FMN + H+ + Sulfite  (cytosol)
   Genes: Y013_RS17490

4. phosphate-transporting ATPase, EC 3.6.3.27, 3.A.1.7.-, 7.3.2.1
   H2O [cytosol] + ATP [cytosol] + Phosphate [extracellular space] <=> ADP [cytosol] + 2 Phosphate [cytosol] + H+ [cytosol]
   Genes: pstC and pstA and pstS and pstB

5. zinc transport via ABC system, EC 3.A.1.15.-, 7.2.2.s
   H2O [cytosol] + ATP [cytosol] + Zn2+ [extracellular space] => ADP [cytosol] + Phosphate [cytosol] + Zn2+ [cytosol] + H+ [cytosol]
   Genes: Y013_RS18315 and Y013_RS18320 and Y013_RS18325

6. K(+)-importing ATPase, EC 3.6.3.10, 3.6.3.12, 7.2.2.d
   H2O [cytosol] + ATP [cytosol] + K+ [extracellular space] => ADP [cytosol] + Phosphate [cytosol] + H+ [cytosol] + K+ [cytosol]
   Genes: kdpB or kdpA or Y013_RS24530

7. FMN-dependent monooxygenase (taurine), EC 1.14.14.5
   O2 + Taurine + FMNH2 => H2O + FMN + H+ + Sulfite + Aminoacetaldehyde  (cytosol)
   Genes: Y013_RS17490

8. sulfate-transporting ATPase, EC 3.6.3.25
   H2O [cytosol] + ATP [cytosol] + Sulfate [extracellular space] => ADP [cytosol] + Phosphate [cytosol] + Sulfate [cytosol] + H+ [cytosol]
   Genes: Y013_RS02830 or (Y013_RS06320 and Y013_RS06305 and cysW and cysT)

9. ATP phosphohydrolase (ferric-ion-transporting), EC 3.6.3.30, 7.2.2.e
   H2O [cytosol] + ATP [cytosol] + fe3 [extracellular space] => ADP [cytosol] + Phosphate [cytosol] + H+ [cytosol] + fe3 [cytosol]

10. Mercury (Hg+2) ABC transporter
   H2O [cytosol] + ATP [cytosol] + Hg2+ [cytosol] => ADP [cytosol] + Phosphate [cytosol] + H+ [cytosol] + Hg2+ [extracellular space]
   Genes: Y013_RS25475 and Y013_RS10695 and Y013_RS17395 and Y013_RS24595 and Y013_RS14680 and Y013_RS16250

11. FMNH2-dependent monooxygenase (ethanesulfonate)
   O2 + FMNH2 + ethanesulfonate => H2O + FMN + H+ + Acetaldehyde + Sulfite  (cytosol)
   Genes: Y013_RS17490

12. thiosulfate transport via ABC system, EC 3.6.3.25, 7.3.2.d
   H2O [cytosol] + ATP [cytosol] + H2S2O3 [extracellular space] => ADP [cytosol] + Phosphate [cytosol] + H+ [cytosol] + H2S2O3 [cytosol]
   Genes: Y013_RS06320 or Y013_RS06305

13. FMNH2-dependent monooxygenase, EC 1.14.14.5
   O2 + FMNH2 + Isethionate => H2O + FMN + H+ + Sulfite + Glycolaldehyde  (cytosol)
   Genes: Y013_RS17490

Genes: Y013_RS07210, Y013_RS25475, Y013_RS10695, Y013_RS17395, Y013_RS24595, Y013_RS14680, Y013_RS16250, Y013_RS17490, pstC, pstA, pstS, pstB, Y013_RS18315, Y013_RS18320, Y013_RS18325, kdpB, kdpA, Y013_RS24530, Y013_RS02830, Y013_RS06320, Y013_RS06305, cysW, cysT

Subsystem: Inorganic Ion Transport and Metabolism